Glycolysis / Gluconeogenesis in Stomatobaculum longum
Subsystem of 796942.0 (lanl/friendlyNets), a genome-scale metabolic model of Stomatobaculum longum. It holds 13 reactions and 17 genes.
The model file names no subsystems; reactions are grouped by the subsystem or pathway that their identifiers have in BiGG, VMH, KEGG or MetaCyc, so a group may be only a fragment of its pathway.

1. ATP:oxaloacetate carboxy-lyase (transphosphorylating;phosphoenolpyruvate-forming) (rxn00247_c0), EC 4.1.1.49
   Oxaloacetate + ATP => CO2 + Phosphoenolpyruvate + ADP  (cytosol)
   Genes: EHO18029.1

2. 2-phospho-D-glycerate hydro-lyase (phosphoenolpyruvate-forming) (rxn00459_c0), EC 4.2.1.11
   2-Phospho-D-glycerate <=> H2O + Phosphoenolpyruvate  (cytosol)
   Genes: EHO15893.1

3. D-Glyceraldehyde-3-phosphate:NAD+ oxidoreductase(phosphorylating) (rxn00781_c0), EC 1.2.1.12, 1.2.1.59
   NAD + Phosphate + Glyceraldehyde3-phosphate <=> 1,3-Bisphospho-D-glycerate + NADH + H+  (cytosol)
   Genes: EHO16535.1

4. ATP:3-phospho-D-glycerate 1-phosphotransferase (rxn01100_c0), EC 2.7.2.3
   ATP + 3-Phosphoglycerate <=> ADP + 1,3-Bisphospho-D-glycerate  (cytosol)
   Genes: EHO16536.1

5. beta-D-Glucose 6-phosphate ketol-isomerase (rxn02380_c0), EC 5.3.1.9
   beta-D-Glucose 6-phosphate <=> D-fructose-6-phosphate  (cytosol)
   Genes: EHO17484.1

6. (S)-Lactate:NAD+ oxidoreductase (rxn00499_c0), EC 1.1.1.27
   NAD + L-Lactate <=> NADH + Pyruvate + H+  (cytosol)
   Genes: EHO17302.1

7. ATP:pyruvate 2-O-phosphotransferase (rxn00148_c0), EC 2.7.1.40
   ATP + Pyruvate => ADP + Phosphoenolpyruvate + H+  (cytosol)
   Genes: EHO15924.1

8. pyruvate:thiamin diphosphate acetaldehydetransferase (decarboxylating) (rxn00011_c0), EC 1.2.4.1, 2.2.1.6, 4.1.1.1
   Pyruvate + TPP + H+ => 2-Hydroxyethyl-ThPP + CO2  (cytosol)
   Genes: (EHO18032.1 or EHO17489.1) and (EHO16719.1 or EHO17488.1)

9. D-glyceraldehyde-3-phosphate aldose-ketose-isomerase (rxn00747_c0), EC 5.3.1.1
   Glyceraldehyde3-phosphate <=> Glycerone-phosphate  (cytosol)
   Genes: EHO16537.1

10. 2-Phospho-D-glycerate 2,3-phosphomutase (rxn01106_c0), EC 5.4.2.1, 5.4.2.11, 5.4.2.12
   2-Phospho-D-glycerate <=> 3-Phosphoglycerate  (cytosol)
   Genes: EHO17669.1 or EHO17629.1

11. Ethanol:NAD+ oxidoreductase (rxn00543_c0), EC 1.1.1.1, 1.1.1.71
   Ethanol + NAD <=> NADH + H+ + Acetaldehyde  (cytosol)
   Genes: EHO17981.1

12. Acetaldehyde:NAD+ oxidoreductase (rxn00506_c0), EC 1.2.1.3, 1.2.1.5
   H2O + NAD + Acetaldehyde => NADH + Acetate + 2 H+  (cytosol)
   Genes: EHO18219.1

13. D-glucose 1-epimerase (rxn01171_c0), EC 5.1.3.3
   D-Glucose <=> beta-D-Glucose  (cytosol)
   Genes: EHO15930.1